One subsystem of YL27 (AGStecher/OMM12-Resource), a genome-scale metabolic model of an organism or community that the file does not name: 11 reactions and 2 genes.

- ATP + NAD -> H+ + ADP + NADP in the cytosol. ATP:NAD+ 2'-phosphotransferase (EC 2.7.1.23), encoded by QQR10007_1. KEGG R00104; MetaNetX MNXR101882.
- H2O + Glycerone-phosphate -> Phosphate + Glycerone in the cytosol. Glycerone phosphate phosphohydrolase (alkaline optimum) (EC 3.1.3.2), encoded by QQR08751_1. KEGG R01010; MetaNetX MNXR95764.
- H2O + Thiamine phosphate -> Phosphate + Thiamin in the cytosol. thiamin monophosphate phosphohydrolase (EC 3.1.3.2), encoded by QQR08751_1. KEGG R02135; MetaNetX MNXR104823.
- H2O + 4-Nitrophenyl phosphate -> Phosphate + PNP in the cytosol. 4-Nitrophenyl phosphate phosphohydrolase (EC 3.1.3.2), encoded by QQR08751_1. KEGG R03024; MetaNetX MNXR107896.
- 3 H2O + 7,8-Dihydroneopterin 3'-triphosphate -> 2 H+ + 3 Phosphate + Dihydroneopterin in the cytosol. 2-Amino-4-hydroxy-6-(erythro-1,2,3-trihydroxypropyl) dihydropteridine triphosphate phosphohydrolase (alkaline optimum) (EC 3.1.3.2, 3.1.3.1), encoded by QQR08751_1. MetaNetX MNXR95665.
- NAD + GTP -> H+ + NADP + GDP in the cytosol. NAD kinase (GTP) (EC 2.7.1.23), encoded by QQR10007_1.
- NAD + dATP -> H+ + NADP + dADP in the cytosol. NAD kinase (dATP) (EC 2.7.1.23), encoded by QQR10007_1.
- NAD + dGTP -> H+ + NADP + dGDP in the cytosol. NAD kinase (dGTP) (EC 2.7.1.23), encoded by QQR10007_1.
- NAD + dCTP -> H+ + NADP + dCDP in the cytosol. NAD kinase (dCTP) (EC 2.7.1.23), encoded by QQR10007_1.
- NAD + TTP -> H+ + NADP + dTDP in the cytosol. NAD kinase (dTTP) (EC 2.7.1.23), encoded by QQR10007_1.
- H2O + ethylphosphate -> Phosphate + Ethanol in the cytosol. alkaline phosphatase (EC 3.1.3.2, 3.1.3.1), encoded by QQR08751_1.

Subsystem: NAD phosphorylation and dephosphorylation